NAD metabolism in Staphylococcus epidermidis VCU045
Subsystem of AGORA2 Staphylococcus epidermidis VCU045, a genome-scale metabolic model of Staphylococcus epidermidis VCU045, version 2.01. It holds 11 reactions and 10 genes.

1. NAD Kinase (NADK), EC 2.7.1.23
   ATP + NAD+ -> ADP + H+ + NADP+  (cytosol)
   Genes: SEVCU045_RS10910

2. NAD kinase (dTTP) (NADK2), EC 2.7.1.23
   dTTP + NAD+ -> dTDP + H+ + NADP+  (cytosol)
   Genes: SEVCU045_RS10910

3. NMN phosphatase (NMNPH), EC 3.1.3.2
   ADP + H+ + NMN -> ATP + N-Ribosylnicotinamide  (cytosol)
   Genes: SEVCU045_RS07385

4. Purine-Nucleoside Phosphorylase (PNP), EC 2.4.2.-, 2.4.2.1
   phosphate + N-Ribosylnicotinamide <-> H+ + Nicotinamide + alpha-D-Ribose 1-phosphate  (cytosol)
   Genes: SEVCU045_RS01195 or WP_002440540.1

5. nicotinamidase (NNAM), EC 3.5.1.19
   H2O + Nicotinamide -> Nicotinate + Ammonium  (cytosol)
   Genes: SEVCU045_RS02940

6. NAPRTase (NAPRT), EC 2.4.2.11
   H+ + Nicotinate + 5-Phospho-alpha-D-ribose 1-diphosphate -> Nicotinate D-ribonucleotide + Diphosphate  (cytosol)
   Genes: EQW00_RS04735 or SEVCU045_RS02960

7. Nicotinate-Nucleotide Adenylyltransferase (NNATr), EC 2.7.7.1, 2.7.7.18
   ATP + H+ + Nicotinate D-ribonucleotide -> Deamino-NAD+ + Diphosphate  (cytosol)
   Genes: 904321.3.1583_4.peg

8. NAD synthase (nh3) (NADS1), EC 6.3.1.5, 6.3.5.1
   ATP + Deamino-NAD+ + Ammonium -> AMP + H+ + NAD+ + Diphosphate  (cytosol)
   Genes: 904321.3.1771.peg

9. NAD Synthase (Glutamine-Hydrolysing) (NADS2), EC 6.3.5.1
   ATP + Deamino-NAD+ + L-glutamine + H2O -> AMP + L-glutamate + H+ + NAD+ + Diphosphate  (cytosol)
   Genes: purS

10. Nicotinate-nucleotide dimethylbenzimidazole phosphoribosyltransferase (NNDMBRT), EC 2.4.2.21
   5,6-Dimethylbenzimidazole + Nicotinate D-ribonucleotide -> N1-(5-Phospho-alpha-D-ribosyl)-5,6-dimethylbenzimidazole + H+ + Nicotinate  (cytosol)

11. nucleotide phosphatase (NP1_r), EC 2.4.2.1
   H+ + Nicotinate + alpha-D-Ribose 1-phosphate <-> Nicotinate D-ribonucleoside + phosphate  (cytosol)
   Genes: SEVCU045_RS01195 or WP_002440540.1

Genes: SEVCU045_RS10910, 904321.3.1771.peg, purS, EQW00_RS04735, SEVCU045_RS02960, SEVCU045_RS07385, SEVCU045_RS02940, 904321.3.1583_4.peg, SEVCU045_RS01195, WP_002440540.1